Cardiolipin Biosynthesis CL(a-13:0/14:0/i-15:0/i-19:0) (SMP0675514)

Organism: Rattus norvegicus
Category: Metabolite Pathway / Metabolic
Propagated by homology from SMP0230787

Description
Cardiolipin (CL) is an important component of the inner mitochondrial membrane where it constitutes about 20% of the total lipid composition. It is essential for the optimal function of numerous enzymes that are involved in mitochondrial energy metabolism (Wikipedia). Cardiolipin biosynthesis occurs mainly in the mitochondria, but there also exists an alternative synthesis route for CDP-diacylglycerol that takes place in the endoplasmic reticulum. This second route may supplement this pathway. All membrane-localized enzymes are coloured dark green in the image. First, dihydroxyacetone phosphate (or glycerone phosphate) from glycolysis is used by the cytosolic enzyme glycerol-3-phosphate dehydrogenase [NAD(+)] to synthesize sn-glycerol 3-phosphate. Second, the mitochondrial outer membrane enzyme glycerol-3-phosphate acyltransferase esterifies an acyl-group to the sn-1 position of sn-glycerol 3-phosphate to form 1-acyl-sn-glycerol 3-phosphate (lysophosphatidic acid or LPA). Third, the enzyme 1-acyl-sn-glycerol-3-phosphate acyltransferase converts LPA into phosphatidic acid (PA or 1,2-diacyl-sn-glycerol 3-phosphate) by esterifying an acyl-group to the sn-2 position of the glycerol backbone. PA is then transferred to the inner mitochondrial membrane to continue cardiolipin synthesis. Fourth, magnesium-dependent phosphatidate cytidylyltransferase catalyzes the conversion of PA into CDP-diacylglycerol. Fifth, CDP-diacylglycerol--glycerol-3-phosphate 3-phosphatidyltransferase synthesizes phosphatidylglycerophosphate (PGP). Sixth, phosphatidylglycerophosphatase and protein-tyrosine phosphatase dephosphorylates PGP to form phosphatidylglycerol (PG). Last, cardiolipin synthase catalyzes the synthesis of cardiolipin by transferring a phosphatidyl group from a second CDP-diacylglycerol to PG. It requires a divalent metal cation cofactor.

References
PMID 15057822, PMID 22673903, PMID 15489334, PMID 15632090